# Biosynthesis of secondary metabolites - Acetobacter persici (part 2 of 2)
KEGG pathway aper01110
Organism: Acetobacter persici (Prokaryotes > Bacteria > Alphaproteobacteria > Acetobacter)
Derived from the reference map by orthology, which does not show that the pathway is active here.

## Further reactions
Acetate <=> Acetyl-CoA. ATP + Acetate + CoA <=> AMP + Diphosphate + Acetyl-CoA (R00235, EC 6.2.1.1). Catalysed by acetyl-CoA synthetase: A0U91_04615, A0U91_05780.
Malonyl-CoA <=> Dodecanoyl-[acyl-carrier protein]. Malonyl-CoA + Acetyl-CoA <=> Dodecanoyl-[acyl-carrier protein] (R11671). Catalysed by 3-oxoacyl-[acyl-carrier protein] reductase: A0U91_02245, fabG (A0U91_05720), A0U91_06355; enoyl-[acyl-carrier protein] reductase I: A0U91_02390; [acyl-carrier-protein] S-malonyltransferase: A0U91_02240.
L-Aspartate <=> Oxaloacetate. L-Aspartate + 2-Oxoglutarate <=> Oxaloacetate + L-Glutamate (R00355, EC 2.6.1.1). Catalysed by aspartate aminotransferase: A0U91_12220, A0U91_12225.
Pyruvate <=> Phosphoenolpyruvate. ATP + Pyruvate <=> ADP + Phosphoenolpyruvate (R00200, EC 2.7.1.40). Catalysed by pyruvate kinase: A0U91_05295.
Pyruvate <=> Acetyl-CoA. Pyruvate + CoA + NAD+ <=> Acetyl-CoA + CO2 + NADH + H+ (R00209, EC 1.2.1.104). Catalysed by pyruvate dehydrogenase E1 component subunit alpha: A0U91_02035; pyruvate dehydrogenase E1 component subunit beta: A0U91_02040; dihydrolipoyl dehydrogenase: A0U91_02050, A0U91_04255; pyruvate dehydrogenase E2 component (dihydrolipoyllysine-residue acetyltransferase): A0U91_02045, A0U91_05495.
Pyruvate <=> Acetyl-CoA. 2 Reduced ferredoxin + Acetyl-CoA + CO2 + 2 H+ <=> 2 Oxidized ferredoxin + Pyruvate + CoA (R01196, EC 1.2.7.1). Catalysed by pyruvate-ferredoxin/flavodoxin oxidoreductase: A0U91_00350.
3,4-Dihydroxy-L-phenylalanine <=> Dopamine. 3,4-Dihydroxy-L-phenylalanine <=> Dopamine + CO2 (R02080, EC 4.1.1.28). Catalysed by aromatic-L-amino-acid/L-tryptophan decarboxylase: A0U91_02620.
L-Tyrosine <=> 3-(4-Hydroxyphenyl)pyruvate. L-Tyrosine + 2-Oxoglutarate <=> 3-(4-Hydroxyphenyl)pyruvate + L-Glutamate (R00734, EC 2.6.1.1, 2.6.1.9). Catalysed by aspartate aminotransferase: A0U91_12220, A0U91_12225; histidinol-phosphate aminotransferase: A0U91_05885, A0U91_07410, A0U91_10300.
L-Tyrosine <=> Tyramine. L-Tyrosine <=> Tyramine + CO2 (R00736, EC 4.1.1.28). Catalysed by aromatic-L-amino-acid/L-tryptophan decarboxylase: A0U91_02620.
Dimethylallyl diphosphate <=> tRNA containing 6-isopentenyladenosine. Dimethylallyl diphosphate + tRNA adenine <=> Diphosphate + tRNA containing 6-isopentenyladenosine (R01122, EC 2.5.1.75). Catalysed by tRNA dimethylallyltransferase: A0U91_12430.
Dimethylallyl diphosphate <=> 1-Hydroxy-2-methyl-2-butenyl 4-diphosphate. Dimethylallyl diphosphate + 2 Oxidized ferredoxin + H2O <=> 1-Hydroxy-2-methyl-2-butenyl 4-diphosphate + 2 Reduced ferredoxin + 2 H+ (R08210, EC 1.17.7.4). Catalysed by 4-hydroxy-3-methylbut-2-en-1-yl diphosphate reductase: ispH.
Menaquinone <=> Menaquinol. Menaquinone + H+ + NADH <=> Menaquinol + NAD+ (R02964, EC 1.6.5.2). Catalysed by NAD(P)H dehydrogenase (quinone): A0U91_09925, A0U91_12680.
2,3-Dihydroxybenzoate <=> Enterochelin. 6 ATP + 3 2,3-Dihydroxybenzoate + 3 L-Serine <=> Enterochelin + 6 AMP + 6 Diphosphate (R07644, EC 6.3.2.14). Catalysed by L-serine---[L-seryl-carrier protein] ligase: A0U91_11760.
Phylloquinol <=> Phylloquinone. Phylloquinone + NADH + H+ <=> Phylloquinol + NAD+ (R03816, EC 1.6.5.2). Catalysed by NAD(P)H dehydrogenase (quinone): A0U91_09925, A0U91_12680.
(S)-2-Acetolactate <=> (R)-Acetoin. (S)-2-Acetolactate <=> (R)-Acetoin + CO2 (R02948, EC 4.1.1.5). Catalysed by acetolactate decarboxylase: A0U91_06120.
Diacetyl <=> (S)-Acetoin. Diacetyl + NADH + H+ <=> (S)-Acetoin + NAD+ (R09078, EC 1.1.1.304). Catalysed by meso-butanediol dehydrogenase / (S,S)-butanediol dehydrogenase / diacetyl reductase: A0U91_07625.
2-Oxoglutarate <=> Succinyl-CoA. 2-Oxoglutarate + CoA + NAD+ <=> Succinyl-CoA + CO2 + NADH + H+ (R08549, EC 1.2.1.105). Catalysed by 2-oxoglutarate dehydrogenase E1 component: sucA (A0U91_04265); dihydrolipoyl dehydrogenase: A0U91_02050, A0U91_04255; 2-oxoglutarate dehydrogenase E2 component (dihydrolipoamide succinyltransferase): A0U91_04260.
L-Glutamate <=> 2-Oxoglutarate. 2 L-Glutamate + NADP+ <=> L-Glutamine + 2-Oxoglutarate + NADPH + H+ (R00114, EC 1.4.1.13). Catalysed by glutamate synthase (NADPH) large chain: A0U91_12050; glutamate synthase (NADPH) small chain: A0U91_12045.
L-Glutamate <=> L-Glutamyl 5-phosphate. ATP + L-Glutamate <=> ADP + L-Glutamyl 5-phosphate (R00239, EC 2.7.2.11). Catalysed by glutamate 5-kinase: A0U91_12640.
L-Glutamate <=> N-Acetyl-L-glutamate. Acetyl-CoA + L-Glutamate <=> CoA + N-Acetyl-L-glutamate (R00259, EC 2.3.1.1). Catalysed by glutamate N-acetyltransferase / amino-acid N-acetyltransferase: A0U91_08935.
N-Acetyl-L-glutamate <=> N-Acetyl-L-glutamate 5-phosphate. ATP + N-Acetyl-L-glutamate <=> ADP + N-Acetyl-L-glutamate 5-phosphate (R02649, EC 2.7.2.8). Catalysed by acetylglutamate kinase: A0U91_04860.
Uroporphyrinogen I <=> Coproporphyrinogen I. Uroporphyrinogen I <=> Coproporphyrinogen I + 4 CO2 (R04972, EC 4.1.1.37). Catalysed by uroporphyrinogen decarboxylase: A0U91_08440.
Heme <=> Heme O. Heme + H2O + trans,trans-Farnesyl diphosphate <=> Heme O + Diphosphate (R07411, EC 2.5.1.141). Catalysed by heme o synthase: A0U91_13530.
Heme O <=> Heme A. Heme O + H2O + 2 Acceptor <=> Heme A + 2 Reduced acceptor (R07412, EC 1.17.99.9). Catalysed by heme a synthase: A0U91_08880.
Heme <=> Biliverdin-IX-delta. Heme + 3 Reduced acceptor + 3 Oxygen <=> Biliverdin-IX-delta + CO + Fe2+ + 3 Acceptor + 3 H2O (R11816, EC 1.14.99.58). Catalysed by heme oxygenase (biliverdin-IX-beta and delta-forming): A0U91_14455.
3-Phospho-D-glycerate <=> 3-Phospho-D-glyceroyl phosphate. ATP + 3-Phospho-D-glycerate <=> ADP + 3-Phospho-D-glyceroyl phosphate (R01512, EC 2.7.2.3). Catalysed by phosphoglycerate kinase: pgk (A0U91_08635).
3-Phospho-D-glycerate <=> 3-Phosphonooxypyruvate. 3-Phospho-D-glycerate + NAD+ <=> 3-Phosphonooxypyruvate + NADH + H+ (R01513, EC 1.1.1.95). Catalysed by D-3-phosphoglycerate dehydrogenase / 2-oxoglutarate reductase: A0U91_02175.
L-Serine <=> Pyruvate. L-Serine <=> Pyruvate + Ammonia (R00220, EC 4.3.1.19). Catalysed by threonine dehydratase: A0U91_03320.
L-Serine <=> O-Phospho-L-serine. O-Phospho-L-serine + H2O <=> L-Serine + Orthophosphate (R00582, EC 3.1.3.3). Catalysed by phosphoserine phosphatase: A0U91_12425.
O-Phospho-L-serine <=> 3-Phosphonooxypyruvate. O-Phospho-L-serine + 2-Oxoglutarate <=> 3-Phosphonooxypyruvate + L-Glutamate (R04173, EC 2.6.1.52). Catalysed by phosphoserine aminotransferase: A0U91_08565.
L-Cystathionine <=> L-Homocysteine. L-Cystathionine + H2O <=> L-Homocysteine + Ammonia + Pyruvate (R01286, EC 4.4.1.13). Catalysed by cysteine-S-conjugate beta-lyase: A0U91_02165.
L-Homocysteine <=> L-Methionine. 5-Methyltetrahydrofolate + L-Homocysteine <=> Tetrahydrofolate + L-Methionine (R00946, EC 2.1.1.13). Catalysed by 5-methyltetrahydrofolate--homocysteine methyltransferase: A0U91_09615.
2-Oxo-5-methylthiopentanoic acid <=> Homomethionine. 2-Oxo-5-methylthiopentanoic acid + L-Amino acid <=> Homomethionine + 2-Oxo acid (R08622, EC 2.6.1.-). Catalysed by branched-chain amino acid aminotransferase: A0U91_11800, A0U91_12325.
L-Homocysteine <=> L-Methionine. 5-Methyltetrahydropteroyltri-L-glutamate + L-Homocysteine <=> Tetrahydropteroyltri-L-glutamate + L-Methionine (R04405, EC 2.1.1.14). Catalysed by 5-methyltetrahydropteroyltriglutamate--homocysteine methyltransferase: A0U91_10645.
2-Phospho-D-glycerate <=> 3-Phospho-D-glycerate (R01518, EC 5.4.2.11, 5.4.2.12). Catalysed by 2,3-bisphosphoglycerate-independent phosphoglycerate mutase: A0U91_03325; 2,3-bisphosphoglycerate-dependent phosphoglycerate mutase: A0U91_04070.
Ammonia <=> L-Glutamine. L-Glutamine + H2O <=> L-Glutamate + Ammonia (R00256, EC 3.5.1.2). Catalysed by phosphoribosylformylglycinamidine synthase subunit PurQ / glutaminase: A0U91_02110.
L-Proline <=> (S)-1-Pyrroline-5-carboxylate. L-Proline + NAD+ <=> (S)-1-Pyrroline-5-carboxylate + NADH + H+ (R01248, EC 1.5.1.2). Catalysed by pyrroline-5-carboxylate reductase: A0U91_08260.
L-Proline <=> (S)-1-Pyrroline-5-carboxylate. L-Proline + NADP+ <=> (S)-1-Pyrroline-5-carboxylate + NADPH + H+ (R01251, EC 1.5.1.2). Catalysed by pyrroline-5-carboxylate reductase: A0U91_08260.
L-Proline <=> (S)-1-Pyrroline-5-carboxylate. L-Proline + Quinone <=> (S)-1-Pyrroline-5-carboxylate + Hydroquinone (R01253, EC 1.5.5.2). Catalysed by RHH-type transcriptional regulator, proline utilization regulon repressor / proline dehydrogenase / delta 1-pyrroline-5-carboxylate dehydrogenase: putA (A0U91_04635).
ATP + Glycerol <=> ADP + sn-Glycerol 3-phosphate (R00847, EC 2.7.1.30). Catalysed by glycerol kinase: A0U91_01875.
CDP-diacylglycerol <=> Phosphatidylserine. CDP-diacylglycerol + L-Serine <=> CMP + Phosphatidylserine (R01800, EC 2.7.8.8). Catalysed by CDP-diacylglycerol---serine O-phosphatidyltransferase: A0U91_04165.
Phosphatidylserine <=> Phosphatidylethanolamine. Phosphatidylserine <=> Phosphatidylethanolamine + CO2 (R02055, EC 4.1.1.65). Catalysed by phosphatidylserine decarboxylase: A0U91_04160.
Phosphatidate <=> CDP-diacylglycerol. CTP + Phosphatidate <=> Diphosphate + CDP-diacylglycerol (R01799, EC 2.7.7.41). Catalysed by phosphatidate cytidylyltransferase: A0U91_04935.
Phosphatidate <=> 1-Acyl-sn-glycerol 3-phosphate. Phosphatidate + CoA <=> 1-Acyl-sn-glycerol 3-phosphate + Acyl-CoA (R02241, EC 2.3.1.51). Catalysed by 1-acyl-sn-glycerol-3-phosphate acyltransferase: A0U91_04230.
Phosphatidylcholine <=> 1,2-Diacyl-sn-glycerol. Phosphatidylcholine + H2O <=> 1,2-Diacyl-sn-glycerol + Choline phosphate (R01312, EC 3.1.4.3). Catalysed by phospholipase C: A0U91_00135, A0U91_09475, A0U91_13055, A0U91_14410.
Phosphatidylethanolamine <=> 1,2-Diacyl-sn-glycerol. Phosphatidylethanolamine + H2O <=> 1,2-Diacyl-sn-glycerol + Ethanolamine phosphate (R02052, EC 3.1.4.3). Catalysed by phospholipase C: A0U91_00135, A0U91_09475, A0U91_13055, A0U91_14410.
Phosphatidylethanolamine <=> Phosphatidyl-N-methylethanolamine. S-Adenosyl-L-methionine + Phosphatidylethanolamine <=> S-Adenosyl-L-homocysteine + Phosphatidyl-N-methylethanolamine (R02056, EC 2.1.1.17). Catalysed by phosphatidylethanolamine/phosphatidyl-N-methylethanolamine N-methyltransferase: A0U91_13520.
Phosphatidyl-N-methylethanolamine <=> Phosphatidyl-N-dimethylethanolamine. S-Adenosyl-L-methionine + Phosphatidyl-N-methylethanolamine <=> S-Adenosyl-L-homocysteine + Phosphatidyl-N-dimethylethanolamine (R03424, EC 2.1.1.71). Catalysed by phosphatidylethanolamine/phosphatidyl-N-methylethanolamine N-methyltransferase: A0U91_13520.
Phosphatidyl-N-dimethylethanolamine <=> Phosphatidylcholine. S-Adenosyl-L-methionine + Phosphatidyl-N-dimethylethanolamine <=> S-Adenosyl-L-homocysteine + Phosphatidylcholine (R01320, EC 2.1.1.71). Catalysed by phosphatidylethanolamine/phosphatidyl-N-methylethanolamine N-methyltransferase: A0U91_13520.
ADP <=> ATP. ATP + NDP <=> ADP + Nucleoside triphosphate (R00331, EC 2.7.4.6). Catalysed by nucleoside-diphosphate kinase: ndk (A0U91_12185).
L-Glutamate 5-semialdehyde <=> L-Glutamyl 5-phosphate. L-Glutamate 5-semialdehyde + Orthophosphate + NADP+ <=> L-Glutamyl 5-phosphate + NADPH + H+ (R03313, EC 1.2.1.41). Catalysed by glutamate-5-semialdehyde dehydrogenase: proA (A0U91_06195).
N-Acetyl-L-glutamate 5-semialdehyde <=> N-Acetyl-L-glutamate 5-phosphate. N-Acetyl-L-glutamate 5-semialdehyde + Orthophosphate + NADP+ <=> N-Acetyl-L-glutamate 5-phosphate + NADPH + H+ (R03443, EC 1.2.1.38). Catalysed by N-acetyl-gamma-glutamyl-phosphate reductase: A0U91_06350.
L-Ornithine <=> Putrescine. L-Ornithine <=> Putrescine + CO2 (R00670, EC 4.1.1.17). Catalysed by ornithine decarboxylase: A0U91_07595.
S-Adenosylmethioninamine + Putrescine <=> Spermidine. S-Adenosylmethioninamine + Putrescine <=> 5'-Methylthioadenosine + Spermidine (R01920, EC 2.5.1.16). Catalysed by spermidine synthase: A0U91_09735.
sn-Glycerol 3-phosphate <=> Glycerone phosphate. sn-Glycerol 3-phosphate + NAD+ <=> Glycerone phosphate + NADH + H+ (R00842, EC 1.1.1.94). Catalysed by glycerol-3-phosphate dehydrogenase (NAD(P)+): A0U91_13045.
sn-Glycerol 3-phosphate <=> Glycerone phosphate. sn-Glycerol 3-phosphate + NADP+ <=> Glycerone phosphate + NADPH + H+ (R00844, EC 1.1.1.94). Catalysed by glycerol-3-phosphate dehydrogenase (NAD(P)+): A0U91_13045.
sn-Glycerol 3-phosphate <=> Glycerone phosphate. sn-Glycerol 3-phosphate + FAD <=> Glycerone phosphate + FADH2 (R00848, EC 1.1.5.3). Catalysed by glycerol-3-phosphate dehydrogenase: A0U91_01480, A0U91_01865.
sn-Glycerol 3-phosphate <=> 1-Acyl-sn-glycerol 3-phosphate. Acyl phosphate + sn-Glycerol 3-phosphate <=> 1-Acyl-sn-glycerol 3-phosphate + Orthophosphate (R12241, EC 2.3.1.275). Catalysed by acyl phosphate:glycerol-3-phosphate acyltransferase: A0U91_04300.
D-Ribulose 5-phosphate <=> D-Xylulose 5-phosphate (R01529, EC 5.1.3.1). Catalysed by ribulose-phosphate 3-epimerase: A0U91_03930.
2-Polyprenyl-6-methoxyphenol <=> 2-Polyprenyl-6-methoxy-1,4-benzoquinone. 2-Polyprenyl-6-methoxyphenol + Oxygen <=> 2-Polyprenyl-6-methoxy-1,4-benzoquinone + H2O (R08773, EC 1.14.13.-). Catalysed by 2-octaprenyl-6-methoxyphenol hydroxylase: A0U91_12960.
2-Polyprenyl-6-methoxy-1,4-benzoquinone <=> 2-Polyprenyl-3-methyl-6-methoxy-1,4-benzoquinone. 2-Polyprenyl-6-methoxy-1,4-benzoquinone + S-Adenosyl-L-methionine <=> 2-Polyprenyl-3-methyl-6-methoxy-1,4-benzoquinone + S-Adenosyl-L-homocysteine (R08774). Catalysed by demethylmenaquinone methyltransferase / 2-methoxy-6-polyprenyl-1,4-benzoquinol methylase: ubiE, A0U91_05775.
D-Fructose 1,6-bisphosphate <=> Glycerone phosphate + D-Glyceraldehyde 3-phosphate (R01068, EC 4.1.2.13). Catalysed by fructose-bisphosphate aldolase, class I: A0U91_06665.
D-Glyceraldehyde 3-phosphate <=> Glycerone phosphate (R01015, EC 5.3.1.1). Catalysed by triosephosphate isomerase (TIM): A0U91_02000.
D-Glyceraldehyde 3-phosphate <=> 3-Phospho-D-glyceroyl phosphate. D-Glyceraldehyde 3-phosphate + Orthophosphate + NAD+ <=> 3-Phospho-D-glyceroyl phosphate + NADH + H+ (R01061, EC 1.2.1.12). Catalysed by glyceraldehyde 3-phosphate dehydrogenase (phosphorylating): gapA (A0U91_08640).
D-Glyceraldehyde 3-phosphate + D-Fructose 6-phosphate <=> D-Erythrose 4-phosphate + D-Xylulose 5-phosphate. D-Fructose 6-phosphate + D-Glyceraldehyde 3-phosphate <=> D-Erythrose 4-phosphate + D-Xylulose 5-phosphate (R01067, EC 2.2.1.1). Catalysed by transketolase: A0U91_08645, A0U91_10285.
D-Glyceraldehyde 3-phosphate + Sedoheptulose 7-phosphate <=> D-Xylulose 5-phosphate + D-Ribose 5-phosphate. Sedoheptulose 7-phosphate + D-Glyceraldehyde 3-phosphate <=> D-Ribose 5-phosphate + D-Xylulose 5-phosphate (R01641, EC 2.2.1.1). Catalysed by transketolase: A0U91_08645, A0U91_10285.
D-Ribose 5-phosphate <=> 5-Phospho-alpha-D-ribose 1-diphosphate. ATP + D-Ribose 5-phosphate <=> AMP + 5-Phospho-alpha-D-ribose 1-diphosphate (R01049, EC 2.7.6.1). Catalysed by ribose-phosphate pyrophosphokinase: A0U91_05940.
D-Glyceraldehyde 3-phosphate + Sedoheptulose 7-phosphate <=> D-Erythrose 4-phosphate + D-Fructose 6-phosphate. Sedoheptulose 7-phosphate + D-Glyceraldehyde 3-phosphate <=> D-Erythrose 4-phosphate + D-Fructose 6-phosphate (R08575, EC 2.2.1.2). Catalysed by transaldolase / glucose-6-phosphate isomerase: A0U91_10280.
D-Fructose 6-phosphate <=> D-Fructose 1,6-bisphosphate. D-Fructose 1,6-bisphosphate + H2O <=> D-Fructose 6-phosphate + Orthophosphate (R00762, EC 3.1.3.11). Catalysed by fructose-1,6-bisphosphatase II / sedoheptulose-1,7-bisphosphatase: glpX (A0U91_11860).
2-Oxoadipate <=> Glutaryl-CoA. 2-Oxoadipate + CoA + NAD+ <=> Glutaryl-CoA + CO2 + NADH + H+ (R01933, EC 1.2.1.-). Catalysed by dihydrolipoyl dehydrogenase: A0U91_02050, A0U91_04255; 2-oxoglutarate dehydrogenase E2 component (dihydrolipoamide succinyltransferase): A0U91_04260.
Indole <=> L-Tryptophan. L-Serine + Indole <=> L-Tryptophan + H2O (R00674, EC 4.2.1.20). Catalysed by tryptophan synthase alpha chain: trpA; tryptophan synthase beta chain: A0U91_06445.
S-Adenosyl-L-methionine <=> S-Adenosylmethioninamine. S-Adenosyl-L-methionine + H+ <=> S-Adenosylmethioninamine + CO2 (R00178, EC 4.1.1.50). Catalysed by S-adenosylmethionine decarboxylase: A0U91_09730.
L-Arginine <=> Urea + L-Ornithine. L-Arginine + H2O <=> L-Ornithine + Urea (R00551, EC 3.5.3.1). Catalysed by arginase: A0U91_10660, A0U91_13175.
Prephenate <=> 3-(4-Hydroxyphenyl)pyruvate. Prephenate + NAD+ <=> 3-(4-Hydroxyphenyl)pyruvate + CO2 + NADH + H+ (R01728, EC 1.3.1.12). Catalysed by cyclohexadieny/prephenate dehydrogenase: A0U91_06940.
Isocitrate <=> 2-Oxoglutarate. Isocitrate + NAD+ <=> 2-Oxoglutarate + CO2 + NADH + H+ (R00709, EC 1.1.1.41). Catalysed by isocitrate dehydrogenase (NAD+): A0U91_02965.
Isocitrate <=> Oxalosuccinate. Isocitrate + NADP+ <=> Oxalosuccinate + NADPH + H+ (R01899, EC 1.1.1.42). Catalysed by isocitrate dehydrogenase: A0U91_05120.
Oxalosuccinate <=> 2-Oxoglutarate. Oxalosuccinate <=> 2-Oxoglutarate + CO2 (R00268, EC 1.1.1.42). Catalysed by isocitrate dehydrogenase: A0U91_05120.
(S)-Malate <=> Oxaloacetate. (S)-Malate + Quinone <=> Oxaloacetate + Hydroquinone (R00361, EC 1.1.5.4). Catalysed by malate dehydrogenase (quinone): A0U91_02375.
(S)-Malate <=> Fumarate. (S)-Malate <=> Fumarate + H2O (R01082, EC 4.2.1.2). Catalysed by fumarate hydratase, class I: A0U91_07485; fumarate hydratase, class II: fumC (A0U91_03015).
D-Glucose 1-phosphate <=> alpha-D-Glucose 6-phosphate (R00959, EC 5.4.2.2). Catalysed by phosphoglucomutase: A0U91_00625.
alpha-D-Glucose 6-phosphate <=> beta-D-Glucose 6-phosphate (R02739, EC 5.3.1.9). Catalysed by transaldolase / glucose-6-phosphate isomerase: A0U91_10280.
beta-D-Glucose 6-phosphate <=> D-Glucono-1,5-lactone 6-phosphate. beta-D-Glucose 6-phosphate + NADP+ <=> D-Glucono-1,5-lactone 6-phosphate + NADPH + H+ (R02736, EC 1.1.1.363, 1.1.1.49). Catalysed by glucose-6-phosphate 1-dehydrogenase: A0U91_12625.
D-Glucono-1,5-lactone 6-phosphate <=> 6-Phospho-D-gluconate. D-Glucono-1,5-lactone 6-phosphate + H2O <=> 6-Phospho-D-gluconate (R02035, EC 3.1.1.31). Catalysed by 6-phosphogluconolactonase: A0U91_10265; 6-phosphogluconolactonase: A0U91_02525.
6-Phospho-D-gluconate <=> D-Ribulose 5-phosphate. 6-Phospho-D-gluconate + NADP+ <=> D-Ribulose 5-phosphate + CO2 + NADPH + H+ (R01528, EC 1.1.1.44). Catalysed by 6-phosphogluconate dehydrogenase: A0U91_10275.
6-Phospho-D-gluconate <=> D-Ribulose 5-phosphate. 6-Phospho-D-gluconate + NAD+ <=> D-Ribulose 5-phosphate + CO2 + NADH + H+ (R10221, EC 1.1.1.343). Catalysed by 6-phosphogluconate dehydrogenase: A0U91_10275.
beta-D-Glucose 6-phosphate <=> D-Glucono-1,5-lactone 6-phosphate. beta-D-Glucose 6-phosphate + NAD+ <=> D-Glucono-1,5-lactone 6-phosphate + NADH + H+ (R10907, EC 1.1.1.363). Catalysed by glucose-6-phosphate 1-dehydrogenase: A0U91_12625.
alpha-D-Glucose 6-phosphate <=> beta-D-Fructose 6-phosphate (R02740, EC 5.3.1.9). Catalysed by transaldolase / glucose-6-phosphate isomerase: A0U91_10280.
alpha-D-Glucose 6-phosphate <=> D-Fructose 6-phosphate (R13199, EC 5.3.1.9). Catalysed by transaldolase / glucose-6-phosphate isomerase: A0U91_10280.
D-Glucose 1-phosphate <=> D-Glucose 6-phosphate (R08639, EC 5.4.2.2). Catalysed by phosphoglucomutase: A0U91_00625.
D-Glucono-1,5-lactone <=> D-Gluconic acid. D-Glucono-1,5-lactone + H2O <=> D-Gluconic acid (R01519, EC 3.1.1.17). Catalysed by gluconolactonase: A0U91_05290.
D-Glucose <=> D-Glucono-1,5-lactone. D-Glucose + Ubiquinone <=> D-Glucono-1,5-lactone + Ubiquinol (R06620, EC 1.1.5.2). Catalysed by quinoprotein glucose dehydrogenase: A0U91_05055, A0U91_11540.
D-Glucose 6-phosphate <=> D-Fructose 6-phosphate (R00771, EC 5.3.1.9). Catalysed by transaldolase / glucose-6-phosphate isomerase: A0U91_10280.
1D-myo-Inositol 3-phosphate <=> myo-Inositol. 1D-myo-Inositol 3-phosphate + H2O <=> myo-Inositol + Orthophosphate (R01187, EC 3.1.3.25). Catalysed by myo-inositol-1(or 4)-monophosphatase: A0U91_13005.
myo-Inositol <=> 2,4,6/3,5-Pentahydroxycyclohexanone. myo-Inositol + NAD+ <=> 2,4,6/3,5-Pentahydroxycyclohexanone + NADH + H+ (R01183, EC 1.1.1.18). Catalysed by myo-inositol 2-dehydrogenase / D-chiro-inositol 1-dehydrogenase: A0U91_12745.
Succinate <=> Fumarate. Quinone + Succinate <=> Hydroquinone + Fumarate (R02164, EC 1.3.5.1). Catalysed by succinate dehydrogenase flavoprotein subunit: A0U91_08605; succinate dehydrogenase iron-sulfur subunit: A0U91_08610; succinate dehydrogenase cytochrome b subunit: A0U91_08595; succinate dehydrogenase membrane anchor subunit: A0U91_08600.
Succinate <=> Succinyl-CoA. Succinyl-CoA + Acetate <=> Acetyl-CoA + Succinate (R10343, EC 2.8.3.18). Catalysed by succinyl-CoA:acetate CoA-transferase: A0U91_02820.
L-Threonine <=> Glycine. L-Threonine <=> Glycine + Acetaldehyde (R00751, EC 4.1.2.48). Catalysed by threonine aldolase: A0U91_06215.
L-Threonine <=> 2-Oxobutanoate. L-Threonine <=> 2-Oxobutanoate + Ammonia (R00996, EC 4.3.1.19). Catalysed by threonine dehydratase: A0U91_03320.
Penicillin <=> Penicilloic acid. Penicillin + H2O <=> Penicilloic acid (R06363, EC 3.5.2.6). Catalysed by beta-lactamase class A: A0U91_03005.
Fe-coproporphyrin III <=> Coproporphyrin III. Fe-coproporphyrin III + 2 H+ <=> Coproporphyrin III + Fe2+ (R11329, EC 4.99.1.9). Catalysed by protoporphyrin/coproporphyrin ferrochelatase: hemH.
Aminofructose 6-phosphate <=> Iminoerythrose 4-phosphate. Aminofructose 6-phosphate + D-Ribose 5-phosphate <=> Iminoerythrose 4-phosphate + Sedoheptulose 7-phosphate (R06590, EC 2.2.1.1). Catalysed by transketolase: A0U91_08645, A0U91_10285.
AMP <=> ADP. ATP + AMP <=> 2 ADP (R00127, EC 2.7.4.3). Catalysed by adenylate kinase: A0U91_03495.
IMP <=> 1-(5'-Phosphoribosyl)-5-formamido-4-imidazolecarboxamide. IMP + H2O <=> 1-(5'-Phosphoribosyl)-5-formamido-4-imidazolecarboxamide (R01127, EC 3.5.4.10). Catalysed by phosphoribosylaminoimidazolecarboxamide formyltransferase / IMP cyclohydrolase: purH (A0U91_06525).
IMP <=> Xanthosine 5'-phosphate. IMP + NAD+ + H2O <=> Xanthosine 5'-phosphate + NADH + H+ (R01130, EC 1.1.1.205). Catalysed by IMP dehydrogenase: A0U91_01775.
Xanthosine 5'-phosphate <=> Xanthine. Xanthosine 5'-phosphate + Diphosphate <=> Xanthine + 5-Phospho-alpha-D-ribose 1-diphosphate (R02142, EC 2.4.2.22). Catalysed by xanthine phosphoribosyltransferase: A0U91_13085.
Sulfate <=> Adenylyl sulfate. ATP + Sulfate <=> Diphosphate + Adenylyl sulfate (R00529, EC 2.7.7.4). Catalysed by bifunctional enzyme CysN/CysC: A0U91_02320; sulfate adenylyltransferase subunit 2: A0U91_02325.
L-Asparagine <=> L-Aspartate. ATP + L-Aspartate + L-Glutamine + H2O <=> AMP + Diphosphate + L-Asparagine + L-Glutamate (R00578, EC 6.3.5.4). Catalysed by asparagine synthase (glutamine-hydrolysing): A0U91_13245.
Ethanol <=> Acetaldehyde. Ethanol + NAD+ <=> Acetaldehyde + NADH + H+ (R00754, EC 1.1.1.1). Catalysed by S-(hydroxymethyl)glutathione dehydrogenase / alcohol dehydrogenase: A0U91_08005.
5-Phosphoribosylamine <=> 5-Phospho-alpha-D-ribose 1-diphosphate. 5-Phosphoribosylamine + Diphosphate + L-Glutamate <=> L-Glutamine + 5-Phospho-alpha-D-ribose 1-diphosphate + H2O (R01072, EC 2.4.2.14). Catalysed by amidophosphoribosyltransferase: A0U91_09595.
L-Leucine <=> 4-Methyl-2-oxopentanoate. L-Leucine + 2-Oxoglutarate <=> 4-Methyl-2-oxopentanoate + L-Glutamate (R01090, EC 2.6.1.42). Catalysed by branched-chain amino acid aminotransferase: A0U91_11800, A0U91_12325.
alpha-D-Glucose <=> beta-D-Glucose (R01602, EC 5.1.3.3). Catalysed by aldose 1-epimerase: A0U91_05060.
Apo-[acyl-carrier protein] <=> Acyl-carrier protein. CoA + Apo-[acyl-carrier protein] <=> Adenosine 3',5'-bisphosphate + Acyl-carrier protein (R01625, EC 2.7.8.7). Catalysed by holo-[acyl-carrier protein] synthase: A0U91_04970.
N-Acetylornithine <=> N-Acetyl-L-glutamate 5-semialdehyde. N-Acetylornithine + 2-Oxoglutarate <=> N-Acetyl-L-glutamate 5-semialdehyde + L-Glutamate (R02283, EC 2.6.1.11). Catalysed by acetylornithine/N-succinyldiaminopimelate aminotransferase: A0U91_04445.
(R,R)-Butane-2,3-diol <=> (R)-Acetoin. (R,R)-Butane-2,3-diol + NAD+ <=> (R)-Acetoin + NADH + H+ (R02946, EC 1.1.1.4). Catalysed by meso-butanediol dehydrogenase / (S,S)-butanediol dehydrogenase / diacetyl reductase: A0U91_07625.
(S,S)-Butane-2,3-diol <=> (S)-Acetoin. (S,S)-Butane-2,3-diol + NAD+ <=> (S)-Acetoin + NADH + H+ (R03707, EC 1.1.1.76). Catalysed by meso-butanediol dehydrogenase / (S,S)-butanediol dehydrogenase / diacetyl reductase: A0U91_07625.
5-Phosphoribosylamine <=> 5'-Phosphoribosylglycinamide. ATP + 5-Phosphoribosylamine + Glycine <=> ADP + Orthophosphate + 5'-Phosphoribosylglycinamide (R04144, EC 6.3.4.13). Catalysed by phosphoribosylamine---glycine ligase: A0U91_08545.
5'-Phosphoribosylglycinamide <=> 5'-Phosphoribosyl-N-formylglycinamide. 10-Formyltetrahydrofolate + 5'-Phosphoribosylglycinamide <=> Tetrahydrofolate + 5'-Phosphoribosyl-N-formylglycinamide (R04325, EC 2.1.2.2). Catalysed by phosphoribosylglycinamide formyltransferase 1: A0U91_03920.
5'-Phosphoribosyl-N-formylglycinamide <=> 2-(Formamido)-N1-(5'-phosphoribosyl)acetamidine. ATP + 5'-Phosphoribosyl-N-formylglycinamide + L-Glutamine + H2O <=> ADP + Orthophosphate + 2-(Formamido)-N1-(5'-phosphoribosyl)acetamidine + L-Glutamate (R04463, EC 6.3.5.3). Catalysed by phosphoribosylformylglycinamidine synthase subunit PurS: A0U91_02100; phosphoribosylformylglycinamidine synthase subunit PurQ / glutaminase: A0U91_02110; phosphoribosylformylglycinamidine synthase subunit PurL: A0U91_02115.
2-(Formamido)-N1-(5'-phosphoribosyl)acetamidine <=> Aminoimidazole ribotide. ATP + 2-(Formamido)-N1-(5'-phosphoribosyl)acetamidine <=> ADP + Orthophosphate + Aminoimidazole ribotide (R04208, EC 6.3.3.1). Catalysed by phosphoribosylformylglycinamidine cyclo-ligase: A0U91_03915.
Aminoimidazole ribotide <=> 5-Carboxyamino-1-(5-phospho-D-ribosyl)imidazole. ATP + Aminoimidazole ribotide + HCO3- <=> ADP + Orthophosphate + 5-Carboxyamino-1-(5-phospho-D-ribosyl)imidazole (R07404, EC 6.3.4.18). Catalysed by 5-(carboxyamino)imidazole ribonucleotide synthase: A0U91_02935.
5-Carboxyamino-1-(5-phospho-D-ribosyl)imidazole <=> 1-(5-Phospho-D-ribosyl)-5-amino-4-imidazolecarboxylate (R07405, EC 5.4.99.18). Catalysed by 5-(carboxyamino)imidazole ribonucleotide mutase: purE (A0U91_02930).
1-(5-Phospho-D-ribosyl)-5-amino-4-imidazolecarboxylate <=> 1-(5'-Phosphoribosyl)-5-amino-4-(N-succinocarboxamide)-imidazole. ATP + 1-(5-Phospho-D-ribosyl)-5-amino-4-imidazolecarboxylate + L-Aspartate <=> ADP + Orthophosphate + 1-(5'-Phosphoribosyl)-5-amino-4-(N-succinocarboxamide)-imidazole (R04591, EC 6.3.2.6). Catalysed by phosphoribosylaminoimidazole-succinocarboxamide synthase: A0U91_02095.
1-(5'-Phosphoribosyl)-5-amino-4-(N-succinocarboxamide)-imidazole <=> 1-(5'-Phosphoribosyl)-5-amino-4-imidazolecarboxamide. 1-(5'-Phosphoribosyl)-5-amino-4-(N-succinocarboxamide)-imidazole <=> Fumarate + 1-(5'-Phosphoribosyl)-5-amino-4-imidazolecarboxamide (R04559, EC 4.3.2.2). Catalysed by adenylosuccinate lyase: A0U91_02090.
1-(5'-Phosphoribosyl)-5-amino-4-imidazolecarboxamide <=> 1-(5'-Phosphoribosyl)-5-formamido-4-imidazolecarboxamide. 10-Formyltetrahydrofolate + 1-(5'-Phosphoribosyl)-5-amino-4-imidazolecarboxamide <=> Tetrahydrofolate + 1-(5'-Phosphoribosyl)-5-formamido-4-imidazolecarboxamide (R04560, EC 2.1.2.3). Catalysed by phosphoribosylaminoimidazolecarboxamide formyltransferase / IMP cyclohydrolase: purH.
2-Octaprenyl-6-methoxy-1,4-benzoquinone <=> 2-Octaprenyl-3-methyl-6-methoxy-1,4-benzoquinone. 2-Octaprenyl-6-methoxy-1,4-benzoquinone + S-Adenosyl-L-methionine <=> 2-Octaprenyl-3-methyl-6-methoxy-1,4-benzoquinone + S-Adenosyl-L-homocysteine (R04990). Catalysed by demethylmenaquinone methyltransferase / 2-methoxy-6-polyprenyl-1,4-benzoquinol methylase: ubiE, A0U91_05775.
2-Octaprenyl-3-methyl-5-hydroxy-6-methoxy-1,4-benzoquinone <=> Ubiquinone-8. 2-Octaprenyl-3-methyl-5-hydroxy-6-methoxy-1,4-benzoquinone + S-Adenosyl-L-methionine <=> Ubiquinone-8 + S-Adenosyl-L-homocysteine (R05614, EC 2.1.1.64). Catalysed by 2-polyprenyl-6-hydroxyphenyl methylase / 3-demethylubiquinone-9 3-methyltransferase: A0U91_02520.
Diplopterol <=> Squalene. Squalene + H2O <=> Diplopterol (R07323, EC 4.2.1.129). Catalysed by squalene-hopene/tetraprenyl-beta-curcumene cyclase: A0U91_06975.
Ethanol <=> Acetaldehyde. Ethanol + Ubiquinone <=> Acetaldehyde + Ubiquinol (R09479, EC 1.1.5.5). Catalysed by alcohol dehydrogenase (quinone), dehydrogenase subunit: A0U91_08220; alcohol dehydrogenase (quinone), cytochrome c subunit: A0U91_08225.
meso-2,3-Butanediol <=> (R)-Acetoin. meso-2,3-Butanediol + NAD+ <=> (R)-Acetoin + NADH + H+ (R10505, EC 1.1.1.-). Catalysed by meso-butanediol dehydrogenase / (S,S)-butanediol dehydrogenase / diacetyl reductase: A0U91_07625.
UDP-glucose <=> D-Glucose 1-phosphate. UTP + D-Glucose 1-phosphate <=> Diphosphate + UDP-glucose (R00289, EC 2.7.7.9). Catalysed by UTP--glucose-1-phosphate uridylyltransferase: A0U91_02565.
D-Fructose <=> D-Fructose 6-phosphate. ATP + D-Fructose <=> ADP + D-Fructose 6-phosphate (R00760, EC 2.7.1.4). Catalysed by fructokinase: A0U91_00575.
UDP-glucose <=> alpha,alpha'-Trehalose 6-phosphate. UDP-glucose + alpha-D-Glucose 6-phosphate <=> UDP + alpha,alpha'-Trehalose 6-phosphate (R02737, EC 2.4.1.15). Catalysed by trehalose 6-phosphate synthase: A0U91_06785.
alpha,alpha'-Trehalose 6-phosphate <=> alpha,alpha-Trehalose. alpha,alpha'-Trehalose 6-phosphate + H2O <=> alpha,alpha-Trehalose + Orthophosphate (R02778, EC 3.1.3.12). Catalysed by trehalose 6-phosphate phosphatase: A0U91_06790.
Prephytoene diphosphate <=> all-trans-Phytoene + Diphosphate (R07270, EC 2.5.1.32). Catalysed by 15-cis-phytoene synthase: A0U91_13200.
Enzyme N6-(dihydrolipoyl)lysine + NAD+ <=> Enzyme N6-(lipoyl)lysine + NADH + H+ (R07618, EC 1.8.1.4). Catalysed by dihydrolipoyl dehydrogenase: A0U91_02050, A0U91_04255.

## Other genes on the map
A0U91_12505: pyruvate, phosphate dikinase [K01006; EC 2.7.9.1]
A0U91_10675: pyruvate decarboxylase [K01568; EC 4.1.1.1]
A0U91_13430: phosphate acyltransferase [K03621; EC 2.3.1.274]

## Modules complete in this genome
Valine/isoleucine biosynthesis, pyruvate => valine / 2-oxobutanoate => isoleucine (M00019)
Cysteine biosynthesis, serine => cysteine (M00021)
dTDP-L-Rha biosynthesis, Glc-1P => dTDP-L-Rha (M00793)
